Ectocarpus_Saccharina_orthofinder (natJimenez/eukaryo_methods): adenosine ribonucleotides de novo biosynthesis
Organism: an organism or community that the file does not name
4 reactions and 35 genes.

1. adenylate kinase (ADENYL-KIN-RXN)
   ATP + AMP → 2 ADP  (cytosol)
   Genes: (CBJ31850.1) or (CBN79734.1) or (CBJ48481.1) or (CBJ33895.1) or (CBN74091.1) or (CBJ32377.1) or (CBJ30430.1) or (CBJ48710.1) or (CBN75026.1) or (CBN78715.1) or (CBJ30613.1) or (CBJ48918.1) or (CBN78073.1) or (CBJ33353.1) or (CBJ28100.1) or (CBJ29374.1) or (CBN76984.1)

2. adenylosuccinate synthetase (ADENYLOSUCCINATE-SYNTHASE-RXN)
   IMP + L-aspartate + GTP → 2 H+ + adenylo-succinate + phosphate + GDP  (cytosol)
   Genes: CBJ32098.1

3. adenylosuccinate lyase (AMPSYN-RXN)
   adenylo-succinate ⇌ AMP + fumarate  (cytosol)
   Genes: CBN78937.1

4. proton-transporting ATP synthase activity, rotational mechanism (ATPSYN-RXN)
   phosphate [cytosol] + 4 H+ [extracellular] + ADP [cytosol] ⇌ ATP [cytosol] + H2O [cytosol] + 3 H+ [cytosol]
   Genes: (CBN75478.1) or (CBN76508.1) or (CBN77726.1) or (CBN79306.1) or (CBN76659.1) or (CBJ29188.1) or (CBJ32297.1) or (CBJ27280.1) or (CBN80172.1) or (CBJ30470.1) or (CBJ26477.1) or (CBN79008.1) or (CBJ32298.1) or (CBJ26881.1) or (CBN77050.1) or (CBJ48318.1)

Genes: CBJ31850.1, CBN79734.1, CBJ48481.1, CBJ33895.1, CBN74091.1, CBJ32377.1, CBJ30430.1, CBJ48710.1, CBN75026.1, CBN78715.1, CBJ30613.1, CBJ48918.1, CBN78073.1, CBJ33353.1, CBJ28100.1, CBJ29374.1, CBN76984.1, CBJ32098.1, CBN78937.1, CBN75478.1, CBN76508.1, CBN77726.1, CBN79306.1, CBN76659.1, CBJ29188.1, CBJ32297.1, CBJ27280.1, CBN80172.1, CBJ30470.1, CBJ26477.1, CBN79008.1, CBJ32298.1, CBJ26881.1, CBN77050.1, CBJ48318.1